# Cardiolipin Biosynthesis CL(15:1(9Z)/16:1(9Z)/15:1(9Z)/16:1(11Z)) (SMP0011503, PW012361)

Organism: Saccharomyces cerevisiae
Category: Metabolic

## Description
The biosynthesis of cardiolipin (CL) begins in the endoplasmic reticulum. Glycerone phosphate interacts with an NADPH resulting in the release of NADP and glycerol 3-phosphate. Glycerol 3-phosphate reacts with glycerol-3-phosphate O-acyltransferase resulting in the release of 1-acyl-sn-glycerol 3-phosphate (lysophosphatidic acid or LysoPA). The resulting compound reacts with an acyl-CoA via lysophosphatidate acyltransferase, resulting in the release of a phosphatidic acid (PA or 1,2-diacyl-sn-glycerol 3-phosphate). Phosphatidic acid is transported to the mitochondrial outer membrane. Once in, it gets transported into the mitochondrial inner membrane. The phosphatidic acid reacts with cytidine triphosphate through a phosphatidate cytidyltransferase resulting in the release of a CDP-diacylglycerol (CDP-DG). The resulting compound reacts with a glycerol 3-phosphate through a CDP-diacylglycerol-glycerol-3-phosphate 3-phosphatidyltransferase resulting in the release of cytidine monophosphate and phosphatidylglycerophosphate (PGP). PGP reacts with phosphatidylglycerophosphatase GEP4 resulting in the release of phosphatidylglycerol (PG). PG reacts with a CDP-DG through a cardiolipin synthase resulting in the release of CL and cytidine monophosphate. Cardiolipin remodelling begins with the removal of an acyl chain to form 1-monolysocardiolipin (1-MLCL) via the lipase Cld1p. This is followed by the enzyme Taz1p transferring an acyl chain from a phospholipid (e.g. phosphatidylcholine) to reform cardiolipin.

## Proteins
Glycerol-3-phosphate O-acyltransferase 2 (GPT2, P36148); Glycerol-3-phosphate O-acyltransferase 1 (SCT1, P32784); acyl-CoA:lyso-phospholipid acyltransferase (ALE1, Q08548); Probable 1-acyl-sn-glycerol-3-phosphate acyltransferase (SLC1, P33333); Lipase 4 (TGL4, P36165); Lysophosphatidic acid:oleoyl-CoA acyltransferase 1 (LOA1, Q06508); Lipase 5 (TGL5, Q12043); CDP-diacylglycerol--glycerol-3-phosphate 3-phosphatidyltransferase (PGS1, P25578); Phosphatidate cytidylyltransferase, mitochondrial (TAM41, P53230); Phosphatidylglycerophosphatase GEP4, mitochondrial (GEP4, P38812); Protein UPS1, mitochondrial (UPS1, Q05776); Mitochondrial distribution and morphology protein 34 (MDM34, P53083); Phosphatidate cytidylyltransferase (CDS1, P38221); Mitochondrial distribution and morphology protein 35 (MDM35, O60200); Maintenance of mitochondrial morphology protein 1 (MMM1, P41800); Mitochondrial distribution and morphology protein 10 (MDM10, P18409); Mitochondrial distribution and morphology protein 12 (MDM12, Q92328); Cardiolipin synthase (CMP-forming) (CRD1, Q07560); lipase Cldp1 (CENPK1137D_3078, N1P9W4); transacylase Taz1p (CENPK1137D_1833, N1NWI7)

## Metabolites
(2E)-Hexadecenoyl-CoA; 1-MLCL(0:0/16:0/16:0/16:0); 1-palmitoylglycerol 3-phosphate; 2-MLCL(16:0/16:0/16:0/0:0); CDP-DG(15:1(9Z)/16:1(11Z)); CDP-DG(15:1(9Z)/16:1(9Z)); CL(15:1(9Z)/16:1(9Z)/15:1(9Z)/16:1(11Z)); Coenzyme A; Cytidine monophosphate; Cytidine triphosphate; Glycerol 3-phosphate; Glycerone phosphate; Hydrogen Ion; NADP; NADPH; PA(15:1(9Z)/16:1(9Z)); PG(15:1(9Z)/16:1(9Z)); PGP(15:1(9Z)/16:1(9Z)); Palmityl-CoA; Phosphate; Pyrophosphate; Water

## Reactions
1. Hydrogen Ion + Glycerone phosphate + NADPH => NADP + Glycerol 3-phosphate
2. (2E)-Hexadecenoyl-CoA + Glycerol 3-phosphate => Coenzyme A + 1-palmitoylglycerol 3-phosphate; catalysed by Glycerol-3-phosphate O-acyltransferase (GPT2, SCT1)
3. Palmityl-CoA + 1-palmitoylglycerol 3-phosphate => Coenzyme A + PA(15:1(9Z)/16:1(9Z)); catalysed by oleoyl-CoA: lysophosphatidate acyltransferase (LOA1, ALE1, TGL4, SLC1, TGL5)
4. Transport: PA(15:1(9Z)/16:1(9Z)) [Mitochondrial Outer Membrane] => PA(15:1(9Z)/16:1(9Z)) [Inner Membrane]; transporter: Ups1/Mdm35p heterodimer (UPS1, MDM35)
5. Transport: PA(15:1(9Z)/16:1(9Z)) [Endoplasmic Reticulum] => PA(15:1(9Z)/16:1(9Z)) [Mitochondrial Outer Membrane]; transporter: ERMES COMPLEX (MMM1, MDM12, MDM10, MDM34)
6. Cytidine triphosphate + Hydrogen Ion + PA(15:1(9Z)/16:1(9Z)) => Pyrophosphate + CDP-DG(15:1(9Z)/16:1(9Z)); catalysed by Phosphatidate cytidylyltransferase (CDS1, TAM41); EC 2.7.7.41
7. CDP-DG(15:1(9Z)/16:1(9Z)) + Glycerol 3-phosphate => Cytidine monophosphate + PGP(15:1(9Z)/16:1(9Z)) + Hydrogen Ion; catalysed by CDP-diacylglycerol--glycerol-3-phosphate 3-phosphatidyltransferase (PGS1); EC 2.7.8.5
8. Water + PGP(15:1(9Z)/16:1(9Z)) => PG(15:1(9Z)/16:1(9Z)) + Phosphate; catalysed by Phosphatidylglycerophosphatase GEP4, mitochondrial (GEP4); EC 3.1.3.27
9. PG(15:1(9Z)/16:1(9Z)) + CDP-DG(15:1(9Z)/16:1(11Z)) => Cytidine monophosphate + Hydrogen Ion + CL(15:1(9Z)/16:1(9Z)/15:1(9Z)/16:1(11Z)); catalysed by Cardiolipin synthase (CMP-forming) (CRD1); EC 2.7.8.41
10. CL(15:1(9Z)/16:1(9Z)/15:1(9Z)/16:1(11Z)) => CL(15:1(9Z)/16:1(9Z)/15:1(9Z)/16:1(11Z)) (the change is not specified)
11. CL(15:1(9Z)/16:1(9Z)/15:1(9Z)/16:1(11Z)) => 1-MLCL(0:0/16:0/16:0/16:0); catalysed by lipase Cldp1 (CENPK1137D_3078)
12. 1-MLCL(0:0/16:0/16:0/16:0) => 2-MLCL(16:0/16:0/16:0/0:0)
13. 2-MLCL(16:0/16:0/16:0/0:0) => 2-MLCL(16:0/16:0/16:0/0:0) (the change is not specified)
14. 2-MLCL(16:0/16:0/16:0/0:0) => CL(15:1(9Z)/16:1(9Z)/15:1(9Z)/16:1(11Z)); catalysed by transacylase Taz1p (CENPK1137D_1833)